AGORA2 Streptococcus agalactiae GB00663: Starch and sucrose metabolism
Organism: Streptococcus agalactiae GB00663
19 reactions and 12 genes.

- Water + Sucrose 6-phosphate => D-Fructose + D-Glucose 6-phosphate in the cytosol. beta-fructofuranosidase (EC 3.2.1.26), no gene assigned.
- ADP alpha-D-glucoside(2-) => ADP + Glycogen + proton in the cytosol. glycogen synthase (ADPGlc) (EC 2.4.1.21), encoded by SAG0338_RS113555.
- Glycogen + hydrogenphosphate => D-Glucose 1-phosphate in the cytosol. glycogen phosphorylase, encoded by SAG0338_RS111900 or glgP.
- 3-Phospho-D-glyceroyl phosphate + D-Glucose 1-phosphate => 3-Phospho-D-glycerate + Alpha-D-Glucose 1,6-bisphosphate in the cytosol. 3 phospho D glyceroyl phosphate alpha D glucose 1 phosphate 6 phosphotransferase, encoded by SAG0338_RS113275.
- 2 D-Glucose 1-phosphate + proton => Alpha-D-Glucose 1,6-bisphosphate + D-glucose in the cytosol. D Glucose 1 phosphate D glucose 1 phosphate 6 phosphotransferase irreversible, encoded by WP_001062640.1.
- 2 Sucrose <=> 1F-beta-D-Fructosylsucrose + D-glucose in the cytosol. Sucrose:sucrose 1F-beta-D-fructosyltransferase, encoded by SAG0338_RS118295 or QOR44_RS01680.
- maltopentaose + hydrogenphosphate <=> D-Glucose 1-phosphate + Maltotetraose in the cytosol. Maltodextrin phosphorylase (maltopentaose) (EC 2.4.1.1), encoded by SAG0338_RS111900 or glgP.
- Maltohexaose + hydrogenphosphate <=> D-Glucose 1-phosphate + maltopentaose in the cytosol. Maltodextrin phosphorylase (maltohexaose) (EC 2.4.1.1), encoded by SAG0338_RS111900 or glgP.
- maltoheptaose + hydrogenphosphate <=> D-Glucose 1-phosphate + Maltohexaose in the cytosol. Maltodextrin phosphorylase (maltoheptaose) (EC 2.4.1.1), encoded by glgP or SAG0338_RS111900.
- Maltose + Maltohexaose => D-glucose + maltoheptaose in the cytosol. Amylomaltase (maltohexaose) (EC 2.4.1.25), encoded by SAG0338_RS111905.
- Maltose + maltopentaose => D-glucose + Maltohexaose in the cytosol. Amylomaltase (maltopentaose) (EC 2.4.1.25), encoded by SAG0338_RS111905.
- Maltose + Maltotetraose => D-glucose + maltopentaose in the cytosol. Amylomaltase (maltotetraose) (EC 2.4.1.25), encoded by SAG0338_RS111905.
- Water + Maltose 6-phosphate => D-Glucose 6-phosphate + D-glucose in the cytosol. maltose-6-phosphate hydrolase (EC 3.2.1.122), no gene assigned.
- Water + maltotriose => D-glucose + Maltose in the cytosol. Maltodextrin Glucosidase (Maltotriose) (EC 3.2.1.20), no gene assigned.
- Maltose + maltotriose => D-glucose + Maltotetraose in the cytosol. Amylomaltase (maltotriose) (EC 2.4.1.25), encoded by SAG0338_RS111905.
- Acetyl-CoA + Maltose <=> Acetyl-maltose + Coenzyme A in the cytosol. maltose O-acetyltransferase (EC 2.3.1.79), encoded by SAG0338_RS120320.
- 399 Water + pullulan (n=1200 repeat units, alpha-1,4 and alph-1,6 bounds) => 400 maltotriose in the extracellular space. pullulane hydrolysis by alpha-1,6 pullulanase and alpha-amylase (EC 3.2.1.41), no gene assigned.
- Water + alpha,alpha-Trehalose 6-phosphate => D-Glucose 6-phosphate + D-glucose in the cytosol. trehalose-6-phosphate hydrolase (EC 3.2.1.93), encoded by SAG0338_RS118650.
- Water + Trehalose => 2 D-glucose in the cytosol. Alpha, Alpha-Trehalase (EC 3.2.1.28), encoded by WP_000966715.1 or SAG0338_RS114315.

Genes: SAG0338_RS111905, SAG0338_RS113275, WP_001062640.1, SAG0338_RS111900, glgP, SAG0338_RS113555, SAG0338_RS120320, SAG0338_RS118295, QOR44_RS01680, SAG0338_RS118650, WP_000966715.1, SAG0338_RS114315